MetaCyc:L-histidine biosynthesis in an organism or community that the file does not name
Subsystem of Model Exported from COBRA Toolbox (emilpaulitz/PCM), a genome-scale metabolic model of an organism or community that the file does not name. It holds 8 reactions and 6 genes.

1. 1-(5-phospho-D-ribosyl)-ATP:diphosphate phospho-alpha-D-ribosyl-transferase, EC 2.4.2.17
   Diphosphate, Pyrophosphate + 1-(5-Phospho-D-ribosyl)-ATP ⇌ Adenosine 5-triphosphate + 6 H+, proton + 5-Phosphoribosyl 1-pyrophosphate  (chloroplast)
   Genes: ATYo_0_1G18770 or ATYo_0_1G52560

2. 5-Amino-2-oxopentanoate:2-oxoglutarate aminotransferase, EC 2.6.1.9
   alpha-Ketoglutarate, 2-Oxoglutarate + H+, proton + L-Histidinol phosphate ⇌ Glutamate + 3-(Imidazol-4-yl)-2-oxopropyl phosphate  (chloroplast)
   Genes: ATYo_0_1G64420

3. L-histidinol-phosphate phosphohydrolase, EC 3.1.3.15
   H2O, water + L-Histidinol phosphate → Orthophosphate + 2 H+, proton + L-histidinol  (chloroplast)

4. D-erythro-1-(Imidazol-4-yl)glycerol 3-phosphate hydro-lyase, EC 4.2.1.19
   D-erythro-1-(Imidazol-4-yl)glycerol 3-phosphate → H2O, water + 3-(Imidazol-4-yl)-2-oxopropyl phosphate  (chloroplast)
   Genes: ATYo_0_3G31600 or ATYo_0_4G22190

5. Phosphoribosyl-ATP pyrophosphohydrolase, EC 3.6.1.31
   H2O, water + 1-(5-Phospho-D-ribosyl)-ATP → Diphosphate, Pyrophosphate + 3 H+, proton + Phosphoribosyl-AMP  (chloroplast)

6. 1-(5-phospho-D-ribosyl)-AMP 1,6-hydrolase, EC 3.5.4.19
   H2O, water + Phosphoribosyl-AMP → 5-(5-Phospho-D-ribosylaminoformimino)-1-(5-phosphoribosyl)-imidazole-4-carboxamide  (chloroplast)

7. N-(5'-phospho-D-ribosylformimino)-5-amino-1- (5''-phospho-D-ribosyl)-4-imidazolecarboxamide ketol-isomerase;, EC 5.3.1.16
   5-(5-Phospho-D-ribosylaminoformimino)-1-(5-phosphoribosyl)-imidazole-4-carboxamide → N-(5'-Phospho-D-1'-ribulosylformimino)-5-amino-1-(5''-phospho-D-ribosyl)-4-imidazolecarboxamide  (chloroplast)

8. 5-[(5-phospho-1-deoxy-D-ribulos-1-ylamino)methylideneamino]-1-(5-phospho-beta-D-ribosyl)imidazole-4-carboxamide D-erythro-1-(imidazol-4-yl)glycerol 3-phosphate-lyase (L-glutamine-hydrolysing; 5-amino-1-(5-phospho-beta-D-ribosyl)imidazole-4-carboxamide-forming), EC 4.3.2.10
   Glutamine + N-(5'-Phospho-D-1'-ribulosylformimino)-5-amino-1-(5''-phospho-D-ribosyl)-4-imidazolecarboxamide → Glutamate + 3 H+, proton + D-erythro-1-(Imidazol-4-yl)glycerol 3-phosphate + 5-amino-1-(5-phospho-D-ribosyl)imidazole-4-carboxamide  (chloroplast)
   Genes: ATYo_0_4G34250